One subsystem of Generated from BioCyc Pathway/Genome Database (djinnome/ypes214092cyc), a genome-scale metabolic model of an organism or community that the file does not name: 3 reactions and 3 genes.

reaction | equation | compartment | EC | gene rule | PMID
2-Phospho-D-glycerate 2,3-phosphomutase | 2-phospho-D-glycerate <=> 3-phospho-D-glycerate | CCO-CYTOSOL | 5.4.2.11 | (YPO1133) or (YPO0455) or (YPO0064) | -
RXN-15511 | a [protein]-L-histidine + 2,3-diphospho-D-glycerate => a [protein]-Npi-phospho-L-histidine + 3-phospho-D-glycerate | CCO-CYTOSOL | - | (YPO0064) or (YPO0455) or (YPO1133) | -
RXN-15510 | a [protein]-Npi-phospho-L-histidine + 2-phospho-D-glycerate => a [protein]-L-histidine + 2,3-diphospho-D-glycerate | CCO-CYTOSOL | - | (YPO0064) or (YPO0455) or (YPO1133) | -

Subsystem: ANAGLYCOLYSIS-PWY, PWY-1622, PWY66-400, GLYCOLYSIS, GLYCOLYSIS-E-D, GLYCOLYSIS-TCA-GLYOX-BYPASS